GCF_016458805.1 (allons42/eBiota): Pentose phosphate pathway
Organism: an organism or community that the file does not name
13 reactions and 16 genes.
The model file names no subsystems; reactions are grouped by the subsystem or pathway that their identifiers have in BiGG, VMH, KEGG or MetaCyc, so a group may be only a fragment of its pathway.

1. Sedoheptulose 1,7-bisphosphate D-glyceraldehyde-3-phosphate-lyase (FBA3), EC 4.1.2.13
   Sedoheptulose 1,7-bisphosphate ⇌ Dihydroxyacetone phosphate + D-Erythrose 4-phosphate  (cytosol)
   Genes: WP_199568506.1

2. Transaldolase (TALA), EC 2.2.1.2
   Glyceraldehyde 3-phosphate + Sedoheptulose 7-phosphate ⇌ D-Erythrose 4-phosphate + D-Fructose 6-phosphate  (cytosol)
   Genes: WP_124827640.1

3. Transketolase (TKT2), EC 2.2.1.1
   D-Erythrose 4-phosphate + D-Xylulose 5-phosphate ⇌ D-Fructose 6-phosphate + Glyceraldehyde 3-phosphate  (cytosol)
   Genes: WP_124826996.1 or WP_124826997.1 or WP_124827165.1 or WP_175752140.1 or (WP_124826996.1 and WP_124826997.1)

4. Transketolase (TKT1), EC 2.2.1.1
   Alpha-D-Ribose 5-phosphate + D-Xylulose 5-phosphate ⇌ Glyceraldehyde 3-phosphate + Sedoheptulose 7-phosphate  (cytosol)
   Genes: WP_124826996.1 or WP_124826997.1 or WP_124827165.1 or WP_175752140.1 or (WP_124826996.1 and WP_124826997.1)

5. Glucose 6-phosphate dehydrogenase (G6PDH2r), EC 1.1.1.49
   D-Glucose 6-phosphate + NADP+ ⇌ 6-phospho-D-glucono-1,5-lactone + H+ + NADPH  (cytosol)
   Genes: WP_124826621.1 or WP_124827996.1

6. 6-phosphogluconolactonase (PGL), EC 3.1.1.31
   6-phospho-D-glucono-1,5-lactone + H2O → 6-Phospho-D-gluconate + H+  (cytosol)
   Genes: WP_124827997.1 or WP_124830706.1

7. 6-phosphogluconate dehydratase (EDD), EC 4.2.1.12
   6-Phospho-D-gluconate → 2-Dehydro-3-deoxy-D-gluconate 6-phosphate + H2O  (cytosol)
   Genes: WP_175760833.1

8. 2-dehydro-3-deoxy-phosphogluconate aldolase (EDA), EC 4.1.2.55
   2-Dehydro-3-deoxy-D-gluconate 6-phosphate → Glyceraldehyde 3-phosphate + Pyruvate  (cytosol)
   Genes: WP_098549762.1

9. Phosphogluconate dehydrogenase (GND), EC 1.1.1.44
   6-Phospho-D-gluconate + NADP+ → CO2 + NADPH + D-Ribulose 5-phosphate  (cytosol)
   Genes: WP_124826428.1

10. Ribulose 5-phosphate 3-epimerase (RPE), EC 5.1.3.1
   D-Ribulose 5-phosphate ⇌ D-Xylulose 5-phosphate  (cytosol)
   Genes: WP_011883156.1

11. Ribose-5-phosphate isomerase (RPI), EC 5.3.1.6
   Alpha-D-Ribose 5-phosphate ⇌ D-Ribulose 5-phosphate  (cytosol)
   Genes: WP_124825806.1

12. Glucose 6 phosphate isomerase (G6PI), EC 5.3.1.9
   D-Glucose 6-phosphate ⇌ Beta D glucose 6 phosphate  (cytosol)
   Genes: WP_124828437.1

13. Beta-D-Glucose-6-phosphate NADP+ 1-oxoreductase (G6PBDH), EC 1.1.1.49
   NADP+ + Beta D glucose 6 phosphate → 6-phospho-D-glucono-1,5-lactone + H+ + NADPH  (cytosol)
   Genes: WP_124826621.1 or WP_124827996.1

Genes: WP_098549762.1, WP_175760833.1, WP_199568506.1, WP_124826621.1, WP_124827996.1, WP_124828437.1, WP_124826428.1, WP_124827997.1, WP_124830706.1, WP_011883156.1, WP_124825806.1, WP_124827640.1, WP_124826996.1, WP_124826997.1, WP_124827165.1, WP_175752140.1